Phenylalanine, tyrosine and tryptophan biosynthesis in Helicobacter bizzozeronii (strain CIII-1)
Subsystem of Path2Models BMID000000141077, a genome-scale metabolic model of Helicobacter bizzozeronii (strain CIII-1). It holds 26 reactions and 16 genes.
The model assigns no subsystems; reactions are grouped by the KEGG pathway of their KEGG reaction, so a group may be only a fragment of its pathway. Arrows are two-way because the pipeline did not curate directions.

1. L-serine hydro-lyase [adding 1-C-(indol-3-yl)glycerol 3-phosphate; L-tryptophan and glyceraldehyde-3-phosphate-forming] (MNXR5139_i), EC 4.2.1.20
   H2O + D-glyceraldehyde 3-phosphate + L-tryptophan zwitterion <=> L-serine + (1S,2R)-1-C-(indol-3-yl)glycerol 3-phosphate(2-)  (intracellular)
   Genes: HBZC1_14220 or HBZC1_14230

2. (1S,2R)-1-C-(indol-3-yl)glycerol 3-phosphate D-glyceraldehyde-3-phosphate-lyase (MNXR5141_i), EC 4.1.2.8, 4.2.1.20
   indole + D-glyceraldehyde 3-phosphate <=> (1S,2R)-1-C-(indol-3-yl)glycerol 3-phosphate(2-)  (intracellular)
   Genes: HBZC1_14220

3. 1-(2-Carboxyphenylamino)-1-deoxy-D-ribulose-5-phosphate carboxy-lyase(cyclizing) (MNXR3091_i), EC 4.1.1.48
   H(+) + 1-(2-carboxylatophenylamino)-1-deoxy-D-ribulose 5-phosphate(3-) <=> CO(2) + H2O + (1S,2R)-1-C-(indol-3-yl)glycerol 3-phosphate(2-)  (intracellular)
   Genes: HBZC1_03670 or HBZC1_14240

4. Prephenate:NAD+ oxidoreductase(decarboxylating) (MNXR4402_i), EC 1.3.1.12, 1.3.1.43, 1.3.1.52
   prephenate + NAD(+) <=> NADH(2-) + CO(2) + 3-(4-hydroxyphenyl)pyruvate  (intracellular)
   Genes: HBZC1_02750

5. L-tyrosine:2-oxoglutarate aminotransferase (MNXR32524_i), EC 2.6.1.1, 2.6.1.5, 2.6.1.57, 2.6.1.9
   2-oxoglutarate + L-tyrosine zwitterion <=> 3-(4-hydroxyphenyl)pyruvate + L-glutamate  (intracellular)
   Genes: HBZC1_01580

6. Prephenate:NADP+ oxidoreductase(decarboxylating) (MNXR4403_i), EC 1.3.1.13, 1.3.1.43
   CO(2) + 3-(4-hydroxyphenyl)pyruvate + NADPH <=> NADP(+) + prephenate  (intracellular)
   Genes: HBZC1_02750

7. Shikimate:NADP+ 3-oxidoreductase (MNXR55917_i), EC 1.1.1.25, 1.1.1.282
   H(+) + NADPH + 3-Dehydroshikimate <=> NADP(+) + shikimate  (intracellular)
   Genes: HBZC1_00370

8. ATP:shikimate 3-phosphotransferase (MNXR4842_i), EC 2.7.1.71
   H(+) + 3-phosphoshikimate + ADP <=> ATP + shikimate  (intracellular)
   Genes: HBZC1_15280

9. Shikimate:pyrroloquinoline-quinone 3-oxidoreductase (MNXR59365_i), EC 1.1.5.8, 1.1.99.25
   3-Dehydroshikimate + pyrroloquinoline quinol(3-) <=> pyrroloquinoline quinone + shikimate  (intracellular)
   Genes: HBZC1_00370

10. shikimate:NAD+ 3-oxidoreductase (MNXR56274_i), EC 1.1.1.-, 1.1.1.25, 1.1.1.282
   H(+) + NADH(2-) + 3-Dehydroshikimate <=> shikimate + NAD(+)  (intracellular)
   Genes: HBZC1_00370

11. L-phenylalanine:NAD+ oxidoreductase (deaminating) (MNXR7121_i), EC 1.4.1.20, 1.4.1.9
   H2O + NAD(+) + L-phenylalanine <=> H(+) + NADH(2-) + NH4(+) + keto-phenylpyruvate  (intracellular)
   Genes: HBZC1_01580

12. chorismate pyruvate-lyase (amino-accepting; anthranilate-forming) (MNXR729_i), EC 4.1.3.27
   H(+) + anthranilate + H2O + pyruvate <=> NH4(+) + chorismate(2-)  (intracellular)
   Genes: HBZC1_14260 or HBZC1_14270

13. 5-O-(1-Carboxyvinyl)-3-phosphoshikimate phosphate-lyase (chorismate-forming) (MNXR1160_i), EC 4.2.3.5
   chorismate(2-) + phosphate <=> 5-O-(1-carboxylatovinyl)-3-phosphonatoshikimate  (intracellular)
   Genes: HBZC1_05890

14. Phosphoenolpyruvate:3-phosphoshikimate 5-O-(1-carboxyvinyl)-transferase (MNXR4464_i), EC 2.5.1.19
   3-phosphoshikimate + phosphoenolpyruvate <=> 5-O-(1-carboxylatovinyl)-3-phosphonatoshikimate + phosphate  (intracellular)
   Genes: HBZC1_13020

15. Chorismate pyruvate-lyase (amino-accepting) (MNXR32743_i), EC 4.1.3.27
   H(+) + anthranilate + pyruvate + L-glutamate <=> chorismate(2-) + L-glutamine zwitterion  (intracellular)
   Genes: HBZC1_14260 or HBZC1_14270

16. L-Phenylalanine:oxygen oxidoreductase (deaminating) (MNXR10200_i), EC 1.4.3.2
   H2O + dioxygen + L-phenylalanine <=> NH4(+) + keto-phenylpyruvate + hydrogen peroxide  (intracellular)
   Genes: HBZC1_01580

17. L-Tyrosine:oxygen oxidoreductase (deaminating) (MNXR14134_i), EC 1.4.3.2
   H(+) + H2O + dioxygen + L-tyrosine zwitterion <=> H(+) + NH4(+) + 3-(4-hydroxyphenyl)pyruvate + hydrogen peroxide  (intracellular)
   Genes: HBZC1_01580

18. L-tyrosine:pyruvate aminotransferase (MNXR18726_i), EC 2.6.1.58
   pyruvate + L-tyrosine zwitterion <=> 3-(4-hydroxyphenyl)pyruvate + L-alanine zwitterion  (intracellular)
   Genes: HBZC1_01580

19. L-phenylalanine:pyruvate aminotransferase (MNXR8072_i), EC 2.6.1.58
   pyruvate + L-phenylalanine <=> keto-phenylpyruvate + L-alanine zwitterion  (intracellular)
   Genes: HBZC1_01580

20. L-Phenylalanine:2-oxoglutarate aminotransferase (MNXR32168_i), EC 2.6.1.1, 2.6.1.24, 2.6.1.42, 2.6.1.5, 2.6.1.57, 2.6.1.58, 2.6.1.60, 2.6.1.7, 2.6.1.9
   2-oxoglutarate + L-phenylalanine <=> keto-phenylpyruvate + L-glutamate  (intracellular)
   Genes: HBZC1_01580

21. L-serine hydro-lyase (adding indole; L-tryptophan-forming) (MNXR5140_i), EC 4.2.1.122, 4.2.1.20
   H2O + L-tryptophan zwitterion <=> indole + L-serine  (intracellular)
   Genes: HBZC1_14230 or HBZC1_14220

22. Phosphoenolpyruvate:D-erythrose-4-phosphate C-(1-carboxyvinyl)transferase (phosphate hydrolysing, 2-carboxy-2-oxoethyl-forming) (MNXR1486_i), EC 2.5.1.54, 4.1.2.15
   H2O + D-erythrose 4-phosphate(2-) + phosphoenolpyruvate <=> 7-phospho-2-dehydro-3-deoxy-D-arabino-heptonate + phosphate  (intracellular)
   Genes: HBZC1_15750

23. 2-Dehydro-3-deoxy-D-arabino-heptonate 7-phosphate phosphate-lyase (cyclyzing) (MNXR1594_i), EC 4.2.3.4, 4.6.1.3
   (-)-3-dehydroquinate + phosphate <=> 7-phospho-2-dehydro-3-deoxy-D-arabino-heptonate  (intracellular)
   Genes: HBZC1_06160

24. N-(5-Phospho-D-ribosyl)anthranilate:pyrophosphate phosphoribosyl-transferase (MNXR55047_i), EC 2.4.2.18
   anthranilate + 5-phosphoribosyl diphosphate <=> diphosphate(3-) + N-(5-phosphonato-beta-D-ribosyl)anthranilate  (intracellular)
   Genes: HBZC1_14250

25. N-(5-Phospho-beta-D-ribosyl)anthranilate ketol-isomerase (MNXR4422_i), EC 5.3.1.24
   N-(5-phosphonato-beta-D-ribosyl)anthranilate <=> 1-(2-carboxylatophenylamino)-1-deoxy-D-ribulose 5-phosphate(3-)  (intracellular)
   Genes: HBZC1_14240

26. 3-Dehydroquinate hydro-lyase (MNXR55233_i), EC 4.2.1.10
   H2O + 3-Dehydroshikimate <=> (-)-3-dehydroquinate  (intracellular)
   Genes: HBZC1_05730